Cardiolipin Biosynthesis CL(a-13:0/i-24:0/a-15:0/a-21:0)[rac] (SMP0493250, PW517648)

Organism: Homo sapiens
Category: Metabolite Pathway / Metabolic

Reactions among these elements
1. Dihydroxyacetone phosphate + NADH => Glycerol 3-phosphate + NAD; catalysed by Glycerol-3-phosphate dehydrogenase [NAD(+)], cytoplasmic (GPD1)
2. Anteisotridecanoyl-CoA + Glycerol 3-phosphate => Coenzyme A + LysoPA(a-13:0/0:0); catalysed by Glycerol-3-phosphate acyltransferase (GPAM)
3. LysoPA(a-13:0/0:0) + Isotetracosanoyl-CoA => PA(a-13:0/i-24:0) + Coenzyme A; catalysed by 1-Acyl-sn-glycerol-3-phosphate acyltransferase epsilon (AGPAT5)
4. Cytidine triphosphate + PA(a-13:0/i-24:0) => Pyrophosphate + CDP-DG(a-13:0/i-24:0); catalysed by Phosphatidate cytidylyltransferase 2 (CDS2)
5. CDP-DG(a-13:0/i-24:0) + Glycerol 3-phosphate => PGP(a-13:0/i-24:0) + Cytidine monophosphate; catalysed by CDP-diacylglycerol--glycerol-3-phosphate 3-phosphatidyltransferase, mitochondrial (PGS1)

Proteins
Glycerol-3-phosphate dehydrogenase [NAD(+)], cytoplasmic (GPD1, P21695); 1-Acyl-sn-glycerol-3-phosphate acyltransferase epsilon (AGPAT5, Q9NUQ2); Phosphatidate cytidylyltransferase 2 (CDS2, O95674); CDP-diacylglycerol--glycerol-3-phosphate 3-phosphatidyltransferase, mitochondrial (PGS1, Q32NB8); Phosphatidylglycerophosphatase and protein-tyrosine phosphatase 1 (PTPMT1, Q8WUK0); Cardiolipin synthase (CRLS1, Q9UJA2); Glycerol-3-phosphate acyltransferase

Genes in the diagram
GPAM

Metabolites
Anteisotridecanoyl-CoA; CDP-DG(a-13:0/i-24:0); CDP-DG(a-15:0/a-21:0); Coenzyme A; Cytidine monophosphate; Cytidine triphosphate; Dihydroxyacetone phosphate; Glycerol 3-phosphate; Hydrogen Ion; Isotetracosanoyl-CoA; LysoPA(a-13:0/0:0); NAD; NADH; PA(a-13:0/i-24:0); PG(16:0/16:0); PGP(a-13:0/i-24:0); Phosphate; Pyrophosphate; Water

Summary
Cardiolipin (CL) is an important component of the inner mitochondrial membrane where it constitutes about 20% of the total lipid composition. It is essential for the optimal function of numerous enzymes that are involved in mitochondrial energy metabolism (Wikipedia). Cardiolipin biosynthesis occurs mainly in the mitochondria, but there also exists an alternative synthesis route for CDP-diacylglycerol that takes place in the endoplasmic reticulum. This second route may supplement this pathway. All membrane-localized enzymes are coloured dark green in the image. First, dihydroxyacetone phosphate (or glycerone phosphate) from glycolysis is used by the cytosolic enzyme glycerol-3-phosphate dehydrogenase [NAD(+)] to synthesize sn-glycerol 3-phosphate. Second, the mitochondrial outer membrane enzyme glycerol-3-phosphate acyltransferase esterifies an acyl-group to the sn-1 position of sn-glycerol 3-phosphate to form 1-acyl-sn-glycerol 3-phosphate (lysophosphatidic acid or LPA). Third, the enzyme 1-acyl-sn-glycerol-3-phosphate acyltransferase converts LPA into phosphatidic acid (PA or 1,2-diacyl-sn-glycerol 3-phosphate) by esterifying an acyl-group to the sn-2 position of the glycerol backbone. PA is then transferred to the inner mitochondrial membrane to continue cardiolipin synthesis. Fourth, magnesium-dependent phosphatidate cytidylyltransferase catalyzes the conversion of PA into CDP-diacylglycerol. Fifth, CDP-diacylglycerol--glycerol-3-phosphate 3-phosphatidyltransferase synthesizes phosphatidylglycerophosphate (PGP). Sixth, phosphatidylglycerophosphatase and protein-tyrosine phosphatase dephosphorylates PGP to form phosphatidylglycerol (PG). Last, cardiolipin synthase catalyzes the synthesis of cardiolipin by transferring a phosphatidyl group from a second CDP-diacylglycerol to PG. It requires a divalent metal cation cofactor.

References
PMID 16678169, PMID 21173190, PMID 22409430, PMID 16460752, PMID 18238778, PMID 24549054, PMID 7772607, PMID 14702039, PMID 17974005